Path2Models BMID000000142470: Pyrimidine metabolism
Organism: Oscillatoria nigro-viridis PCC 7112
36 reactions and 41 genes.
The model assigns no subsystems; reactions are grouped by the KEGG pathway of their KEGG reaction, so a group may be only a fragment of its pathway. Arrows are two-way because the pipeline did not curate directions.

- UDP + ADP ⇌ ATP + UMP(2-) in the intracellular. ATP:UMP phosphotransferase (EC 2.7.4.14, 2.7.4.22, 2.7.4.25, 2.7.4.4), encoded by Osc7112_6206 or Osc7112_2235. KEGG R00158.
- uracil + 5-phosphoribosyl diphosphate ⇌ diphosphate(3-) + UMP(2-) in the intracellular. UMP:diphosphate phospho-alpha-D-ribosyltransferase (EC 2.4.2.9), encoded by Osc7112_5204 or Osc7112_6005 or Osc7112_6019. KEGG R00966.
- orotate + 5-phosphoribosyl diphosphate ⇌ diphosphate(3-) + orotidine 5'-phosphate(3-) in the intracellular. Orotidine-5'-phosphate:diphosphate phospho-alpha-D-ribosyl-transferase (EC 2.4.2.10), encoded by Osc7112_1655 or Osc7112_3050. KEGG R01870.
- H(+) + orotidine 5'-phosphate(3-) ⇌ CO(2) + UMP(2-) in the intracellular. orotidine-5'-phosphate carboxy-lyase (UMP-forming) (EC 4.1.1.23), encoded by Osc7112_1655 or Osc7112_2674. KEGG R00965.
- H2O + UMP(2-) ⇌ uridine + phosphate in the intracellular. Uridine 5'-monophosphate phosphohydrolase (EC 3.1.3.1, 3.1.3.2, 3.1.3.25, 3.1.3.31, 3.1.3.5, 3.1.4.16), encoded by Osc7112_3442 or Osc7112_6083. KEGG R00963.
- H(+) + diphosphate(3-) + UMP(2-) ⇌ UTP (3-) + H2O in the intracellular. Uridine triphosphate pyrophosphohydrolase (EC 3.1.3.31, 3.1.4.1, 3.6.1.19, 3.6.1.23, 3.6.1.8, 3.6.1.9), encoded by Osc7112_0951 or Osc7112_5329. KEGG R00662.
- diphosphate(3-) + A 3'-phosphopolynucleotide ⇌ UTP (3-) + A 3'-phosphopolynucleotide in the intracellular. UTP:RNA uridylyltransferase (EC 2.7.7.48, 2.7.7.52, 2.7.7.6), encoded by Osc7112_1271 or Osc7112_5256 or Osc7112_5744 or Osc7112_5746 or Osc7112_5747. KEGG R00443.
- UDP + A 3'-phosphopolynucleotide ⇌ A 3'-phosphopolynucleotide + phosphate in the intracellular. polyribonucleotide:phosphate uridylyltransferase (EC 2.7.7.8), encoded by Osc7112_3375. KEGG R00438.
- A 3'-phosphopolynucleotide + CTP(3-) ⇌ diphosphate(3-) + A 3'-phosphopolynucleotide in the intracellular. CTP:RNA cytidylyltransferase (DNA-directed) (EC 2.7.7.48, 2.7.7.6), encoded by Osc7112_1271 or Osc7112_5256 or Osc7112_5744 or Osc7112_5746 or Osc7112_5747. KEGG R00442.
- CDP + A 3'-phosphopolynucleotide ⇌ A 3'-phosphopolynucleotide + phosphate in the intracellular. polyribonucleotide:phosphate cytidylyltransferase (EC 2.7.7.8), encoded by Osc7112_3375. KEGG R00440.
- diphosphate(3-) + DNA ⇌ dCTP(3-) + DNA in the intracellular. Deoxycytidine triphosphate:DNA deoxynucleotidyltransferase (DNA-directed) (EC 2.7.7.7), encoded by Osc7112_0002 or Osc7112_0685 or Osc7112_2930 or Osc7112_2932 or Osc7112_3862 or Osc7112_5358 or Osc7112_5788 or Osc7112_6309 or Osc7112_6601 or Osc7112_6865. KEGG R00377.
- H(+) + ATP + dCDP ⇌ dCTP(3-) + ADP in the intracellular. ATP:dCDP phosphotransferase (EC 2.7.4.6), encoded by Osc7112_0809. KEGG R02326.
- diphosphate(3-) + DNA ⇌ dTTP(3-) + DNA in the intracellular. deoxythymidine triphosphate:DNA deoxynucleotidyltransferase (DNA-directed) (EC 2.7.7.7), encoded by Osc7112_0002 or Osc7112_0685 or Osc7112_2930 or Osc7112_2932 or Osc7112_3862 or Osc7112_5358 or Osc7112_5788 or Osc7112_6309 or Osc7112_6601 or Osc7112_6865. KEGG R00378.
- H(+) + dTDP + ATP ⇌ dTTP(3-) + ADP in the intracellular. ATP:dTDP phosphotransferase (EC 2.7.4.6), encoded by Osc7112_0809. KEGG R02093.
- H2O + dUTP(3-) ⇌ H(+) + diphosphate(3-) + dUMP in the intracellular. dUTP nucleotidohydrolase (EC 3.6.1.19, 3.6.1.23), encoded by Osc7112_5224 or Osc7112_0951 or Osc7112_5329. KEGG R02100.
- H(+) + H2O + dCMP(2-) ⇌ NH4(+) + dUMP in the intracellular. dCMP aminohydrolase (EC 3.5.4.12, 3.5.4.14), encoded by Osc7112_5225. KEGG R01663.
- dUDP + ADP ⇌ dUMP + ATP in the intracellular. ATP:dUMP phosphotransferase (EC 2.7.4.14, 2.7.4.22, 2.7.4.25, 2.7.4.4, 2.7.4.9, 2.7.4.-), encoded by Osc7112_0686. KEGG R02098.
- 2 H(+) + CTP(3-) + ADP + phosphate ⇌ UTP (3-) + NH4(+) + ATP in the intracellular. UTP:ammonia ligase (ADP-forming) (EC 6.3.4.2), encoded by Osc7112_1099. KEGG R00571.
- H(+) + UDP + ATP ⇌ UTP (3-) + ADP in the intracellular. ATP:UDP phosphotransferase (EC 2.7.4.6), encoded by Osc7112_0809. KEGG R00156.
- 2 H(+) + CTP(3-) + ADP + L-glutamate + phosphate ⇌ UTP (3-) + H2O + ATP + L-glutamine zwitterion in the intracellular. UTP:L-glutamine amido-ligase (ADP-forming) (EC 6.3.4.2), encoded by Osc7112_1099. KEGG R00573.
- H2O + 2 ATP + L-glutamine zwitterion + bicarbonate ⇌ 2 H(+) + carbamoyl phosphate(2-) + 2 ADP + L-glutamate + phosphate in the intracellular. hydrogen-carbonate:L-glutamine amido-ligase (ADP-forming, carbamate-phosphorylating) (EC 6.3.5.5), encoded by Osc7112_1107 or Osc7112_2946. KEGG R00575.
- H(+) + N-carbamoyl-L-aspartate(2-) + phosphate ⇌ carbamoyl phosphate(2-) + L-aspartate(1-) in the intracellular. carbamoyl-phosphate:L-aspartate carbamoyltransferase (EC 2.1.3.2), encoded by Osc7112_2027. KEGG R01397.
- orotate + succinate(2-) ⇌ (S)-dihydroorotate + fumarate(2-) in the intracellular. (S)-dihydroorotate:fumarate oxidoreductase (EC 1.3.98.1), encoded by Osc7112_1448 or Osc7112_5948. KEGG R01867.
- H2O + (S)-dihydroorotate ⇌ H(+) + N-carbamoyl-L-aspartate(2-) in the intracellular. (S)-dihydroorotate amidohydrolase (EC 3.5.2.3), encoded by Osc7112_0724 or Osc7112_0804. KEGG R01993.
- orotate + a quinol ⇌ a quinone + (S)-dihydroorotate in the intracellular. (S)-dihydroorotate:quinone oxidoreductase (EC 1.3.5.2), encoded by Osc7112_1448 or Osc7112_5948. KEGG R01868.
- H(+) + NADH(2-) + orotate ⇌ (S)-dihydroorotate + NAD(+) in the intracellular. (S)-dihydroorotate:NAD+ oxidoreductase (EC 1.3.1.14, 1.3.3.2, 1.3.99.11), encoded by Osc7112_1448 or Osc7112_5948. KEGG R01869.
- H(+) + CDP + ATP ⇌ CTP(3-) + ADP in the intracellular. ATP:CDP phosphotransferase (EC 2.7.4.3, 2.7.4.6), encoded by Osc7112_0809. KEGG R00570.
- CDP + ADP ⇌ ATP + CMP in the intracellular. ATP:CMP phosphotransferase (EC 2.7.4.14, 2.7.4.25, 2.7.4.3), encoded by Osc7112_2235. KEGG R00512.
- H2O + CMP ⇌ cytidine + phosphate in the intracellular. Cytidine-5'-monophosphate phosphohydrolase (EC 3.1.3.1, 3.1.3.2, 3.1.3.5), encoded by Osc7112_3442 or Osc7112_6083. KEGG R00511.
- H(+) + thioredoxin disulfide + NADPH ⇌ thioredoxin + NADP(+) in the intracellular. NADPH:oxidized-thioredoxin oxidoreductase (EC 1.6.4.5, 1.8.1.9), encoded by Osc7112_5757. KEGG R02016.
- dCDP + ADP ⇌ dCMP(2-) + ATP in the intracellular. ATP:dCMP phosphotransferase (EC 2.7.4.14, 2.7.4.25, 2.7.4.-), encoded by Osc7112_2235. KEGG R01665.
- H2O + dCMP(2-) ⇌ 2'-deoxycytidine + phosphate in the intracellular. 2'-Deoxycytidine 5'-monophosphate phosphohydrolase (EC 3.1.3.-, 3.1.3.5), encoded by Osc7112_3442 or Osc7112_6083. KEGG R01664.
- H2O + dCDP ⇌ H(+) + dCMP(2-) + phosphate in the intracellular. dCDP nucleotidohydrolase (EC 3.6.1.12, 3.6.1.15, 3.6.1.19, 3.6.1.6, 3.6.1.9), encoded by Osc7112_2235. KEGG R01667.
- H(+) + ATP + dUDP ⇌ dUTP(3-) + ADP in the intracellular. ATP:dUDP phosphotransferase (EC 2.7.4.6), encoded by Osc7112_0809. KEGG R02331.
- dTDP + ADP ⇌ dTMP + ATP in the intracellular. ATP:dTMP phosphotransferase (EC 2.7.4.12, 2.7.4.9), encoded by Osc7112_0686. KEGG R02094.
- H2O + dTMP ⇌ thymidine + phosphate in the intracellular. Thymidylate 5'-phosphohydrolase (EC 3.1.3.35, 3.1.3.5), encoded by Osc7112_3442 or Osc7112_6083. KEGG R01569.